Purine catabolism in Enterococcus faecium UAA1019
Subsystem of AGORA2 Enterococcus faecium UAA1019, a genome-scale metabolic model of Enterococcus faecium UAA1019, version 2.01. It holds 7 reactions and 6 genes.

- 5-amino-1-(5-phospho-D-ribosyl)imidazole-4-carboxylate + H+ → 5-amino-1-(5-phospho-D-ribosyl)imidazole + CO2 in the cytosol. 5aizc decarboxylase (EC 4.1.1.21), encoded by (U9Q_RS07290 and U9Q_RS07285) or U9Q_RS07290 or U9Q_RS07285.
- 2-deoxyadenosine + phosphate ⇌ 2-Deoxy-D-ribose 1-phosphate + Adenine in the cytosol. Purine-Nucleoside Phosphorylase (Deoxyadenosine) (EC 2.4.2.1), encoded by U9Q_RS04075 or U9Q_RS04080.
- Deoxyguanosine + phosphate ⇌ 2-Deoxy-D-ribose 1-phosphate + Guanine in the cytosol. Purine-Nucleoside Phosphorylase (Deoxyguanosine) (EC 2.4.2.1, 2.4.2.4), encoded by U9Q_RS04075 or U9Q_RS04080.
- Deoxyinosine + phosphate ⇌ 2-Deoxy-D-ribose 1-phosphate + Hypoxanthine in the cytosol. Purine-Nucleoside Phosphorylase (Deoxyinosine) (EC 2.4.2.1, 2.4.2.4), encoded by U9Q_RS04075 or U9Q_RS04080.
- Inosine + phosphate ⇌ Hypoxanthine + alpha-D-Ribose 1-phosphate in the cytosol. Purine-Nucleoside Phosphorylase (Inosine) (EC 2.4.2.1, 2.4.2.15), encoded by U9Q_RS04075 or U9Q_RS04080.
- Guanosine + phosphate ⇌ Guanine + alpha-D-Ribose 1-phosphate in the cytosol. Purine-Nucleoside Phosphorylase (Guanosine) (EC 2.4.2.1, 2.4.2.15), encoded by U9Q_RS04075 or U9Q_RS04080.
- 5-Phospho-alpha-D-ribose 1-diphosphate + Xanthine → Diphosphate + Xanthosine 5-phosphate in the cytosol. xanthine phosphoribosyltransferase (EC 2.4.2.22, 2.4.2.8), encoded by U9Q_RS18145 or U9Q_RS07275.